Peptoniphilus_1 (cgj-tang/MAMBO_MCMC_run), a genome-scale metabolic model of an organism or community that the file does not name: subsystems with one or two reactions
The model file names no subsystems; reactions are grouped by the subsystem or pathway that their identifiers have in BiGG, VMH, KEGG or MetaCyc, so a group may be only a fragment of its pathway.

Taurine and hypotaurine metabolism
- ATP + Acetate + H+ ⇌ ADP + Acetylphosphate in the cytosol_0. ATP:acetate phosphotransferase (EC 2.7.2.1, 2.7.2.15), encoded by kb|g.2614.peg.757.
- Phosphate + Acetyl-CoA + H+ ⇌ CoA + Acetylphosphate in the cytosol_0. Acetyl-CoA:orthophosphate acetyltransferase (EC 2.3.1.8), encoded by kb|g.2614.peg.866.

Lysine degradation
- NADH + H+ + Crotonyl-CoA → NAD + Butyryl-CoA in the cytosol_0. Butanoyl-CoA:(acceptor) 2,3-oxidoreductase (EC 1.3.1.44, 1.3.8.1), encoded by (kb|g.2614.peg.471) or (kb|g.2614.peg.103).
- 2-Oxo-6-aminocaproate → H2O + H+ + delta1-Piperideine-2-carboxylate in the cytosol_0. 6-Amino-2-oxohexanoate cyclation, encoded by unknown gene.

Streptomycin biosynthesis
- H2O + Inositol 3-phosphate → Phosphate + H+ + L-Inositol in the cytosol_0. 1D-myo-Inositol 3-phosphate phosphahydrolase (EC 3.1.3.25), encoded by kb|g.2614.peg.1456.

poly(ribitol phosphate) wall teichoic acid biosynthesis I (B. subtilis)
- UDP-N-acetyl-D-mannosamine + Undecaprenyl diphospho N-acetyl-glucosamine ⇌ UDP + N-Acetyl-beta-D-mannosaminyl-1,4-N-acetyl-D- glucosaminyldiphosphoundecaprenol in the cytosol_0. UDP-N-acetyl-D-mannosamine:N-acetyl-beta-D- (EC 2.4.1.187), encoded by kb|g.2614.peg.972.

Fructose and mannose metabolism
- ATP + D-fructose-1-phosphate ⇌ ADP + D-fructose-1,6-bisphosphate in the cytosol_0. ATP:D-fructose-1-phosphate 6-phosphotransferase (EC 2.7.1.56), encoded by (kb|g.2614.peg.310) and (kb|g.2614.peg.310).
- NAD + Sorbitol 6-phosphate ⇌ NADH + H+ + D-fructose-6-phosphate in the cytosol_0. D-sorbitol-6-phosphate:NAD 2-oxidoreductase (EC 1.1.1.140), encoded by kb|g.2614.peg.1187.

superoxide radicals degradation
- 2 O2- → O2 + H2O2 in the cytosol_0. Superoxide:superoxide oxidoreductase (EC 1.15.1.1), encoded by kb|g.2614.peg.71.

Folate biosynthesis
- ATP + L-Glutamate + Tetrahydrofolate → ADP + Phosphate + H+ + THF-L-glutamate in the cytosol_0. Tetrahydrofolate:L-glutamate gamma-ligase (ADP-forming) (EC 6.3.2.17), encoded by ((kb|g.2614.peg.865) or (kb|g.2614.peg.386) or (kb|g.2614.peg.14)) and ((kb|g.2614.peg.865) or (kb|g.2614.peg.386) or (kb|g.2614.peg.14)).
- ATP + L-Glutamate + Dihydropteroate → ADP + Phosphate + H+ + Dihydrofolate in the cytosol_0. 7,8-dihydropteroate:L-glutamate ligase (ADP-forming) (EC 6.3.2.12, 6.3.2.17), encoded by ((kb|g.2614.peg.865) or (kb|g.2614.peg.386) or (kb|g.2614.peg.14)) and ((kb|g.2614.peg.865) or (kb|g.2614.peg.386) or (kb|g.2614.peg.14)).

D-Alanine metabolism
- L-Alanine ⇌ D-Alanine in the cytosol_0. L-Alanine racemase (EC 5.1.1.1), encoded by kb|g.2614.peg.838.
- ATP + 2 D-Alanine → ADP + Phosphate + H+ + Ala-Ala in the cytosol_0. D-AlanineD-Alanine ligase (ADP-forming) (EC 6.3.2.4), encoded by kb|g.2614.peg.1428.

Inositol phosphate metabolism
- H2O + Inositol 4-phosphate → Phosphate + H+ + L-Inositol in the cytosol_0. myo-Inositol 4-phosphate phosphahydrolase (EC 3.1.3.25), encoded by kb|g.2614.peg.1456.
- H2O + Inositol 1-phosphate → Phosphate + H+ + L-Inositol in the cytosol_0. myo-Inositol 1-phosphate phosphahydrolase (EC 3.1.3.25), encoded by kb|g.2614.peg.1456.

ophiobolin F biosynthesis
- Isopentenyldiphosphate + Geranylgeranyl diphosphate → PPi + pendp in the cytosol_0. GGTT (EC 2.5.1.81), encoded by kb|g.2614.peg.342.

Biosynthesis of siderophore group nonribosomal peptides
- H2O + Isochorismate → Pyruvate + 2,3-Dihydroxy-2,3-dihydrobenzoate in the cytosol_0. Isochorismate pyruvate-hydrolase (EC 3.3.2.1), encoded by kb|g.2614.peg.153.

Glutathione metabolism
- H2O + GSH ⇌ L-Glutamate + Cys-Gly in the cytosol_0. glutathione hydralase (periplasmic) (EC 2.3.2.2, 3.4.19.13), encoded by kb|g.2614.peg.1364.
- H2O + Cys-Gly ⇌ Glycine + L-Cysteine in the cytosol_0. membrane alanyl aminopeptidase (EC 3.4.11.1, 3.4.11.2, 3.4.11.23), encoded by (kb|g.2614.peg.1051) or (kb|g.2614.peg.72) or (kb|g.2614.peg.34) or (kb|g.2614.peg.1267).

superpathway of phospholipid biosynthesis I (bacteria)
- Glycerol-3-phosphate + strcoa → CoA + 1-octadecanoyl-sn-glycerol 3-phosphate in the cytosol_0. stearoyl-glycerol-3-phosphate O-acyltransferase (EC 2.3.1.15), encoded by (kb|g.2614.peg.833) and (kb|g.2614.peg.1555).

Carbon fixation in photosynthetic organisms
- D-fructose-6-phosphate + Glyceraldehyde3-phosphate ⇌ D-Xylulose5-phosphate + D-Erythrose4-phosphate in the cytosol_0. D-Fructose 6-phosphate:D-glyceraldehyde-3-phosphate glycolaldehyde (EC 2.2.1.1), encoded by kb|g.2614.peg.847.
- Sedoheptulose 1,7-bisphosphate ⇌ Glycerone-phosphate + D-Erythrose4-phosphate in the cytosol_0. Sedoheptulose 1,7-bisphosphate D-glyceraldehyde-3-phosphate-lyase (EC 4.1.2.-, 4.1.2.13), encoded by kb|g.2614.peg.517.

sedoheptulose bisphosphate bypass
- ATP + Sedoheptulose7-phosphate ⇌ ADP + Sedoheptulose 1,7-bisphosphate in the cytosol_0. ATP:Sedoheptulose 7-phosphate 1-phosphotransferase (EC 2.7.1.11), encoded by kb|g.2614.peg.1326.

Galactose metabolism
- ATP + D-Tagatose 6-phosphate ⇌ ADP + D-Tagatose 1,6-biphosphate in the cytosol_0. ATP:D-tagatose-6-phosphate 1-phosphotransferase (EC 2.7.1.11, 2.7.1.144, 2.7.1.56), encoded by (kb|g.2614.peg.1326) or ((kb|g.2614.peg.310) and (kb|g.2614.peg.310)).

Butirosin and neomycin biosynthesis
- NADPH + FMN + H+ → NADP + FMNH2 in the cytosol_0. FMNH2:NADP+ oxidoreductase (EC 1.5.1.-, 1.5.1.29, 1.5.1.38), encoded by kb|g.2614.peg.42.

Glycerolipid metabolism
- ATP + Glycerol ⇌ ADP + Glycerol-3-phosphate in the cytosol_0. ATP:glycerol 3-phosphotransferase (EC 2.7.1.30), encoded by kb|g.2614.peg.746.

glycerol-3-phosphate to cytochrome bo oxidase electron transfer
- Glycerol-3-phosphate + Ubiquinone-8 → Glycerone-phosphate + Ubiquinol-8 in the cytosol_0. glycerol-3-phosphate dehydrogenase (ubiquinone-8) (EC 1.1.5.3, 1.1.99.5), encoded by kb|g.2614.peg.1358.
- Glycerol-3-phosphate + 2-Demethylmenaquinone 8 ⇌ Glycerone-phosphate + 2-Demethylmenaquinol 8 in the cytosol_0. glycerol-3-phosphate dehydrogenase (demethylmenaquinone-8) (EC 1.1.5.3, 1.1.99.5), encoded by kb|g.2614.peg.1358.

Cyanoamino acid metabolism
- L-Glutamate + L-3-Cyanoalanine ⇌ H2O + gamma-Glutamyl-beta-cyanoalanine in the cytosol_0. (5-Glutamyl)-peptide:amino-acid 5-glutamyltransferase (EC 2.3.2.2), encoded by kb|g.2614.peg.1364.

Citrate cycle (TCA cycle)
- ATP + Pyruvate + H2CO3 ⇌ ADP + Phosphate + Oxaloacetate + H+ in the cytosol_0. Pyruvate:carbon-dioxide ligase (ADP-forming) (EC 6.4.1.1), encoded by kb|g.2614.peg.4.

Benzoate degradation
- 2-Hydroxymuconate → 4-Oxalocrotonate in the cytosol_0. 4-oxalocrotonate tautomerase (EC 5.3.2.-, 5.3.2.6), encoded by kb|g.2614.peg.6.

superpathway of histidine, purine, and pyrimidine biosynthesis
- S-Dihydroorotate + Ubiquinone-8 → Orotate + Ubiquinol-8 in the cytosol_0. dihydoorotic acid dehydrogenase (quinone8) (EC 1.3.3.1, 1.3.5.2), encoded by (kb|g.2614.peg.412) and (kb|g.2614.peg.617).

Butanoate metabolism
- NADH + H+ + Butanal ⇌ NAD + n-Butanol in the cytosol_0. rxn02527 (EC 1.1.1.-), encoded by (kb|g.2614.peg.1107) and unknown gene.

Thiamine metabolism
- ATP + Thiamin ⇌ AMP + TPP in the cytosol_0. ATP:thiamin pyrophosphotransferase (EC 2.7.6.2), encoded by kb|g.2614.peg.201.

enterobacterial common antigen biosynthesis
- UDP-N-acetylglucosamine + Undecaprenylphosphate ⇌ UMP + Undecaprenyl diphospho N-acetyl-glucosamine in the cytosol_0. UDP-N-acetylglucosamine:undecaprenylphosphate N-acetylglucosamine -1-phosphate transferase (EC 2.7.8.33), encoded by kb|g.2614.peg.55.

Valine, leucine and isoleucine biosynthesis
- H+ + 2-isopropyl-3-oxosuccinate → CO2 + 4MOP in the cytosol_0. 2-Oxo-4-methyl-3-carboxypentanoate decarboxylation, encoded by unknown gene.

Nitrogen metabolism
- 2 H+ + Carbamate ⇌ CO2 + NH3 in the cytosol_0. carbamate hydro-lyase (EC 3.5.1.110, 4.2.1.104), encoded by unknown gene.

aminopropanol phosphate biosynthesis II
- CO2 + Aminoacetone ⇌ H+ + L-2-Amino-acetoacetate in the cytosol_0. L-2-amino-3-oxobutanoate decarboxylation (spontaneous), encoded by unknown gene.

Tropane, piperidine and pyridine alkaloid biosynthesis
- 2-Aminoadipate 6-semialdehyde → H2O + H+ + delta1-Piperideine-6-L-carboxylate in the cytosol_0. 2-Aminoadipate 6-semialdehyde (EC 1.4.1.18), encoded by unknown gene.

superpathway of ergosterol biosynthesis I
- NADP + 2 PPi + Supraene → NADPH + H+ + 2 Farnesyldiphosphate in the cytosol_0. Squalene synthase (EC 2.5.1.21), encoded by unknown gene.

L-isoleucine degradation I
- NAD + CoA + 3MOP → NADH + CO2 + 2-Methylbutyryl-CoA in the cytosol_0. (S)-3-methyl-2-oxopentanoate:NAD+ 2-oxidoreductase (EC 1.2.1.-, 1.2.1.25), encoded by unknown gene.

trehalose biosynthesis I
- UDP + Trehalose 6-phosphate → UDP-glucose + D-glucose-6-phosphate in the cytosol_0. UDPglucose:D-glucose-6-phosphate 1-alpha-D-glucosyltransferase (EC 2.4.1.15), encoded by unknown gene.

superpathway of chorismate metabolism
- H+ + 1-4-Dihydroxy-2-naphthoate + Farnesylfarnesylgeraniol → CO2 + PPi + 2-Demethylmenaquinol 8 in the cytosol_0. 1,4-dihydroxy-2-naphthoate octaprenyltransferase (EC 2.5.1.74), encoded by unknown gene.

Steroid biosynthesis
- Lanosterol → Squalene 2,3-oxide in the cytosol_0. (S)-2,3-Epoxysqualene mutase (cyclizing, lanosterol-forming) (EC 5.4.99.7), encoded by unknown gene.

L-leucine degradation I
- NAD + CoA + 4MOP → NADH + CO2 + Isovaleryl-CoA in the cytosol_0. 4-Methyl-2-oxopentanoate:NAD+ oxidoreductase (EC 1.2.1.25), encoded by unknown gene.